One subsystem of BV (cumbof/muODE), a genome-scale metabolic model of an organism or community that the file does not name: 22 reactions and 1 gene.

reaction | equation | compartment | EC | gene rule | PMID
ATP:cytidine 5'-phosphotransferase | ATP + Cytidine -> H+ + ADP + CMP | cytosol | 2.7.1.48, 2.7.1.213 | CP000139_1_2376 | -
UTP:cytidine 5'-phosphotransferase | UTP + Cytidine -> H+ + UDP + CMP | cytosol | 2.7.1.48, 2.7.1.213 | CP000139_1_2376 | -
GTP:cytidine 5'-phosphotransferase | GTP + Cytidine -> H+ + GDP + CMP | cytosol | 2.7.1.48, 2.7.1.213 | CP000139_1_2376 | -
ITP:cytidine 5'-phosphotransferase | Cytidine + ITP -> H+ + CMP + IDP | cytosol | 2.7.1.48, 2.7.1.213 | CP000139_1_2376 | -
dATP:cytidine 5'-phosphotransferase | Cytidine + dATP -> H+ + CMP + dADP | cytosol | 2.7.1.48, 2.7.1.213 | CP000139_1_2376 | -
Cytidine aminohydrolase | H+ + H2O + Cytidine -> NH3 + Uridine | cytosol | 3.5.4.5 | - | -
ATP:uridine 5'-phosphotransferase | ATP + Uridine -> H+ + ADP + UMP | cytosol | 2.7.1.48, 2.7.1.213 | CP000139_1_2376 | -
UTP:uridine 5'-phosphotransferase | UTP + Uridine -> H+ + UDP + UMP | cytosol | 2.7.1.48, 2.7.1.213 | CP000139_1_2376 | -
GTP:uridine 5'-phosphotransferase | GTP + Uridine -> H+ + UMP + GDP | cytosol | 2.7.1.48, 2.7.1.213 | CP000139_1_2376 | -
ITP:uridine 5'-phosphotransferase | ITP + Uridine -> H+ + UMP + IDP | cytosol | 2.7.1.48, 2.7.1.213 | CP000139_1_2376 | -
dATP:uridine 5'-phosphotransferase | Uridine + dATP -> H+ + UMP + dADP | cytosol | 2.7.1.48, 2.7.1.213 | CP000139_1_2376 | -
dGTP:uridine 5'-phosphotransferase | Uridine + dGTP -> H+ + UMP + dGDP | cytosol | 2.7.1.48, 2.7.1.213 | CP000139_1_2376 | -
dTTP:uridine 5'-phosphotransferase | Uridine + TTP -> H+ + UMP + dTDP | cytosol | 2.7.1.48, 2.7.1.213 | CP000139_1_2376 | -
dCTP:uridine 5'-phosphotransferase | Uridine + dCTP -> H+ + UMP + dCDP | cytosol | 2.7.1.48, 2.7.1.213 | CP000139_1_2376 | -
dUTP:uridine 5'-phosphotransferase | Uridine + dUTP -> H+ + UMP + dUDP | cytosol | 2.7.1.48, 2.7.1.213 | CP000139_1_2376 | -
dGTP:cytidine 5'-phosphotransferase | Cytidine + dGTP -> H+ + CMP + dGDP | cytosol | 2.7.1.48, 2.7.1.213 | CP000139_1_2376 | -
dTTP:cytidine 5'-phosphotransferase | Cytidine + TTP -> H+ + CMP + dTDP | cytosol | 2.7.1.48, 2.7.1.213 | CP000139_1_2376 | -
dCTP:cytidine 5'-phosphotransferase | Cytidine + dCTP -> H+ + CMP + dCDP | cytosol | 2.7.1.48, 2.7.1.213 | CP000139_1_2376 | -
dUTP:cytidine 5'-phosphotransferase | Cytidine + dUTP -> H+ + CMP + dUDP | cytosol | 2.7.1.48, 2.7.1.213 | CP000139_1_2376 | -
Deoxycytidine aminohydrolase | H+ + H2O + Deoxycytidine -> NH3 + Deoxyuridine | cytosol | 3.5.4.5 | - | -
5'-deoxy-5-fluorocytidine aminohydrolase | H+ + H2O + 5'-Deoxy-5-fluorocytidine -> NH3 + Doxifluridine | cytosol | 3.5.4.5 | - | -
ATP:5-fluorouridine 5'-phosphotransferase | ATP + 5-Fluorouridine -> ADP + 5-Fluorouridine monophosphate | cytosol | 2.7.1.48, 2.7.1.213 | CP000139_1_2376 | -

Subsystem: pyrimidine ribonucleosides salvage I